# Cardiolipin Biosynthesis CL(i-13:0/i-13:0/i-14:0/i-17:0) (SMP0057361, PW058282)

Organism: Homo sapiens
Category: Disease

## Description
Cardiolipin (CL) is an important component of the inner mitochondrial membrane where it constitutes about 20% of the total lipid composition. It is essential for the optimal function of numerous enzymes that are involved in mitochondrial energy metabolism. (Wikipedia) Cardiolipin biosynthesis occurs mainly in the mitochondria, but there also exists an alternative synthesis route for CDP-diacylglycerol that takes place in the endoplasmic reticulum. This second route may supplement this pathway. All membrane-localized enzymes are coloured dark green in the image. First, dihydroxyacetone phosphate (or glycerone phosphate) from glycolysis is used by the cytosolic enzyme glycerol-3-phosphate dehydrogenase [NAD(+)] to synthesize sn-glycerol 3-phosphate. Second, the mitochondrial outer membrane enzyme glycerol-3-phosphate acyltransferase esterifies an acyl-group to the sn-1 position of sn-glycerol 3-phosphate to form 1-acyl-sn-glycerol 3-phosphate (lysophosphatidic acid or LPA). Third, the enzyme 1-acyl-sn-glycerol-3-phosphate acyltransferase converts LPA into phosphatidic acid (PA or 1,2-diacyl-sn-glycerol 3-phosphate) by esterifying an acyl-group to the sn-2 position of the glycerol backbone. PA is then transferred to the inner mitochondrial membrane to continue cardiolipin synthesis. Fourth, magnesium-dependent phosphatidate cytidylyltransferase catalyzes the conversion of PA into CDP-diacylglycerol. Fifth, CDP-diacylglycerol--glycerol-3-phosphate 3-phosphatidyltransferase synthesizes phosphatidylglycerophosphate (PGP). Sixth, phosphatidylglycerophosphatase and protein-tyrosine phosphatase dephosphorylates PGP to form phosphatidylglycerol (PG). Last, cardiolipin synthase catalyzes the synthesis of cardiolipin by transferring a phosphatidyl group from a second CDP-diacylglycerol to PG. It requires a divalent metal cation cofactor. Newly synthesized cardiolipins undergo remodeling, a process carried out by the enzyme tafazzin. A mutated tafazzin gene disrupts this post-synthetic remodeling and causes Barth syndrome (BTHS), an X-linked human disease (PMID: 16973164). BTHS patients seem to lack acyl specificity and consequently, many potential cardiolipin species can exist (PMID: 16226238).

## Proteins
Phosphatidate cytidylyltransferase 2 (CDS2, O95674); Cardiolipin synthase (CRLS1, Q9UJA2); CDP-diacylglycerol--glycerol-3-phosphate 3-phosphatidyltransferase, mitochondrial (PGS1, Q32NB8); Glycerol-3-phosphate acyltransferase 1, mitochondrial (GPAM, Q9HCL2); Glycerol-3-phosphate dehydrogenase [NAD(+)], cytoplasmic (GPD1, P21695); Phosphatidylglycerophosphatase and protein-tyrosine phosphatase 1 (PTPMT1, Q8WUK0); 1-acyl-sn-glycerol-3-phosphate acyltransferase epsilon (AGPAT5, Q9NUQ2)

## Metabolites
CDP-DG(i-13:0/i-13:0); CDP-DG(i-14:0/i-17:0); CL(i-13:0/i-13:0/i-14:0/i-17:0); Coenzyme A; Cytidine monophosphate; Cytidine triphosphate; Dihydroxyacetone phosphate; Glycerol 3-phosphate; Hydrogen Ion; Isotridecanoyl-CoA; LPA(i-13:0/0:0); NAD; NADH; PA(i-13:0/i-13:0); PG(i-13:0/i-13:0); PGP(i-13:0/i-13:0); Phosphate; Pyrophosphate; Water

## Steps
1. NADH + Dihydroxyacetone phosphate + Hydrogen Ion => NAD + Glycerol 3-phosphate; enzyme: Glycerol-3-phosphate dehydrogenase [NAD(+)], cytoplasmic (GPD1)
2. Isotridecanoyl-CoA + Glycerol 3-phosphate => Coenzyme A + LPA(i-13:0/0:0); enzyme: Glycerol-3-phosphate acyltransferase 1, mitochondrial (GPAM)
3. LPA(i-13:0/0:0) + Isotridecanoyl-CoA => Coenzyme A + PA(i-13:0/i-13:0); enzyme: 1-acyl-sn-glycerol-3-phosphate acyltransferase epsilon (AGPAT5)
4. Cytidine triphosphate + PA(i-13:0/i-13:0) => CDP-DG(i-13:0/i-13:0) + Pyrophosphate; enzyme: Phosphatidate cytidylyltransferase 2 (CDS2); EC 2.7.7.41
5. CDP-DG(i-13:0/i-13:0) + Glycerol 3-phosphate => Cytidine monophosphate + PGP(i-13:0/i-13:0); enzyme: CDP-diacylglycerol--glycerol-3-phosphate 3-phosphatidyltransferase, mitochondrial (PGS1); EC 2.7.8.5
6. Water + PGP(i-13:0/i-13:0) => Phosphate + PG(i-13:0/i-13:0); enzyme: Phosphatidylglycerophosphatase and protein-tyrosine phosphatase 1 (PTPMT1)
7. CDP-DG(i-14:0/i-17:0) + PG(i-13:0/i-13:0) => Cytidine monophosphate + CL(i-13:0/i-13:0/i-14:0/i-17:0); enzyme: Cardiolipin synthase (CRLS1)

## Linked pathways
Glycolysis via Dihydroxyacetone phosphate

## References
PMID 16678169, PMID 21173190, PMID 22409430, PMID 18238778, PMID 16460752, PMID 24549054, PMID 7772607, PMID 14702039, PMID 17974005